Pathway: Streptomycin biosynthesis - Lysinibacillus sp. Ag94
KEGG pathway lyq00521
Organism: Lysinibacillus sp. Ag94 (Prokaryotes > Bacteria > Bacilli > Lysinibacillus)
Genes are placed on KEGG's reference pathway by orthology. The organism may not use every step.
Only part of this genome's gene assignments is listed here.
Class: Metabolism > Biosynthesis of other secondary metabolites

dTDP-L-Rha biosynthesis, Glc-1P => dTDP-L-Rha (module M00793, partly present)
1) D-Glucose 1-phosphate => dTDP-glucose. dTTP + D-Glucose 1-phosphate <=> Diphosphate + dTDP-glucose (R02328, EC 2.7.7.24). Catalysed by glucose-1-phosphate thymidylyltransferase: rfbA (MY533_02465), rfbA (MY533_05050).
2) dTDP-glucose => dTDP-4-oxo-6-deoxy-D-glucose. dTDP-glucose <=> dTDP-4-oxo-6-deoxy-D-glucose + H2O (R06513, EC 4.2.1.46). Catalysed by dTDP-glucose 4,6-dehydratase: rfbB (MY533_02470), rfbB (MY533_05055).
3) dTDP-4-oxo-6-deoxy-D-glucose => dTDP-4-dehydro-beta-L-rhamnose. Reaction R06514.
4) dTDP-4-dehydro-beta-L-rhamnose => dTDP-L-rhamnose. Reaction R02777.

Further reactions
  D-Glucose 1-phosphate <=> D-Glucose 6-phosphate (R08639, EC 5.4.2.2). Catalysed by phosphoglucomutase: MY533_05015.
